1319815.3 (emmamglass/ProbioticsAndWomensHealth): Transport
Organism: Cetobacterium somerae ATCC BAA-474
41 reactions.
The model file names no subsystems; reactions are grouped by the subsystem or pathway that their identifiers have in BiGG, VMH, KEGG or MetaCyc, so a group may be only a fragment of its pathway.

reaction | equation | compartment | EC | gene rule | PMID
TRANS-RXN-227.cm | Citrulline [extracellular] ⇌ Citrulline [cytosol] | several | - | - | -
deoxyadenosine transport via diffusion (extracellular to periplasm) | Deoxyadenosine [extracellular] ⇌ Deoxyadenosine [cytosol] | several | - | - | -
Abc-Type Manganese Permease Complex | Mn2+ [extracellular] + H2O [extracellular] + ATP [cytosol] ⇌ Mn2+ [cytosol] + ADP [cytosol] + Phosphate [cytosol] + H+ [cytosol] | several | 3.6.3.35, 3.A.1.15.-, 7.2.2.c | - | -
Pyridoxine active transporter | Pyridoxol [extracellular] + H2O [cytosol] + ATP [cytosol] → ADP [cytosol] + Phosphate [cytosol] + H+ [cytosol] + Pyridoxol [cytosol] | several | - | - | -
Light_rxn_1 | 2 NADPH [cytosol] + O2 [cytosol] + 14 H+ [cytosol] → 12 H+ [extracellular] + 2 H2O [extracellular] + 2 NADP [cytosol] | several | - | - | -
Chloride/Proton Antiport | 2 Cl- [extracellular] + H+ [extracellular] ⇌ H+ [cytosol] + 2 Cl- [cytosol] | several | - | - | -
Cotransport of L-cysteine and H+ | 2 L-Cysteine [extracellular] + 2 H+ [extracellular] ⇌ 2 H+ [cytosol] + 2 L-Cysteine [cytosol] | several | - | - | -
Trithionate Reductase | Ubiquinol-8 [extracellular] + Trithionate [extracellular] ⇌ Sulfite [cytosol] + H2S2O3 [cytosol] + Ubiquinone-8 [cytosol] | several | - | - | -
Trans-Rxnavi-26433.Ce.Brachyexp.2-Deoxyribose_2-Deoxyribose | Thyminose [extracellular] ⇌ Thyminose [cytosol] | several | - | - | -
Monosaccharide-Transporting Atpase | Thyminose [extracellular] + H2O [extracellular] + ATP [cytosol] → ADP [cytosol] + Phosphate [cytosol] + H+ [cytosol] + Thyminose [cytosol] | several | 3.6.3.17 | - | -
L-tyrosine transport via diffusion (extracellular to periplasm) | L-Tyrosine [extracellular] ⇌ L-Tyrosine [cytosol] | several | - | - | -
Riboflavin permease | Riboflavin [extracellular] ⇌ Riboflavin [cytosol] | several | - | - | -
Light_rxn_2 | 3 Phosphate [extracellular] + 3 ADP [cytosol] + 14 H+ [extracellular] ⇌ 3 H2O [cytosol] + 3 ATP [cytosol] + 11 H+ [cytosol] | several | - | - | -
deoxycytidine transport via diffusion (extracellular to periplasm) | Deoxycytidine [extracellular] ⇌ Deoxycytidine [cytosol] | several | - | - | -
Nonpolar-Amino-Acid-Transporting Atpase | L-Valine [extracellular] + H2O [extracellular] + ATP [cytosol] → ADP [cytosol] + Phosphate [cytosol] + H+ [cytosol] + L-Valine [cytosol] | several | 3.6.3.22 | - | -
Cotransport of L-leucine and H+ | 2 H+ [extracellular] + 2 L-Leucine [extracellular] ⇌ 2 H+ [cytosol] + 2 L-Leucine [cytosol] | several | - | - | -
nitrite Reductase (Ubiquinole-8, periplasm) | Nitrite [extracellular] + H+ [extracellular] + 3 Ubiquinol-8 [extracellular] → 2 H2O [cytosol] + NH3 [cytosol] + 3 Ubiquinone-8 [cytosol] | several | - | - | -
rxn43341_c | Oxaloacetate [extracellular] + H+ [extracellular] + 2 Na+ [extracellular] ⇌ CO2 [cytosol] + Pyruvate [cytosol] + 2 Na+ [cytosol] | several | 7.2.4.2 | - | -
Cotransport of L-methionine and H+ | 2 L-Methionine [extracellular] + 2 H+ [extracellular] ⇌ 2 L-Methionine [cytosol] + 2 H+ [cytosol] | several | - | - | -
Thiamine transport via diffusion (extracellular to periplasm) | Thiamin [extracellular] ⇌ Thiamin [cytosol] | several | - | - | -
Nonpolar-Amino-Acid-Transporting Atpase | H2O [extracellular] + ATP [cytosol] + L-Tryptophan [extracellular] → ADP [cytosol] + Phosphate [cytosol] + L-Tryptophan [cytosol] + H+ [cytosol] | several | 3.6.3.22 | - | -
calcium efflux  via ABC system | H2O [extracellular] + ATP [cytosol] + Ca2+ [extracellular] ⇌ ADP [cytosol] + Phosphate [cytosol] + Ca2+ [cytosol] + H+ [cytosol] | several | 3.6.3.-, 3.6.3.8, 7.2.2.h | - | -
Cotransport of L-phenylalanine and H+ | 2 L-Phenylalanine [extracellular] + 2 H+ [extracellular] ⇌ 2 L-Phenylalanine [cytosol] + 2 H+ [cytosol] | several | - | - | -
Cotransport of L-histidine and H+ | 2 H+ [extracellular] + 2 L-Histidine [extracellular] ⇌ 2 H+ [cytosol] + 2 L-Histidine [cytosol] | several | - | - | -
TRANS-RXN0-240.cp | BIOT [extracellular] ⇌ BIOT [cytosol] | several | - | - | -
Rxnbwi-115367.Ce | Co2+ [extracellular] + H2O [extracellular] + ATP [cytosol] ⇌ ADP [cytosol] + Phosphate [cytosol] + H+ [cytosol] + Co2+ [cytosol] | several | - | - | -
magnesium transport in/out via permease (no H+) | Mg [extracellular] ⇌ Mg [cytosol] | several | 1.A.35.-.- | - | -
JM_Cre_733 | Oxaloacetate [extracellular] + H+ [extracellular] + Citrate [extracellular] ⇌ Oxaloacetate [cytosol] + H+ [cytosol] + Citrate [cytosol] | several | - | - | -
Folate Transport Via Proton Simport | Folate [extracellular] + H+ [extracellular] ⇌ H+ [cytosol] + Folate [cytosol] | several | - | - | -
rxn11334 | H+ [extracellular] + Nicotinamide [extracellular] ⇌ H+ [cytosol] + Nicotinamide [cytosol] | several | - | - | -
Nonpolar-Amino-Acid-Transporting Atpase | L-Proline [extracellular] + H2O [extracellular] + ATP [cytosol] → ADP [cytosol] + Phosphate [cytosol] + H+ [cytosol] + L-Proline [cytosol] | several | 3.6.3.22 | - | -
Cotransport of L-serine and H+ | 2 L-Serine [extracellular] + 2 H+ [extracellular] ⇌ 2 L-Serine [cytosol] + 2 H+ [cytosol] | several | - | - | -
Trans-Rxnbwi-115362.Ce.Maizeexp.Asn_Asn | L-Asparagine [extracellular] ⇌ L-Asparagine [cytosol] | several | - | - | -
glucose transport via diffusion (extracellular to periplasm) | D-Glucose [extracellular] ⇌ D-Glucose [cytosol] | several | - | - | -
L-Lysine Transport Out Via Proton Antiport Reversible | L-Lysine [extracellular] + H+ [extracellular] ⇌ L-Lysine [cytosol] + H+ [cytosol] | several | - | - | -
Cotransport of L-alanine and H+ | 2 L-Alanine [extracellular] + 2 H+ [extracellular] ⇌ 2 L-Alanine [cytosol] + 2 H+ [cytosol] | several | - | - | -
Trans-Rxnbwi-115637.Ce.Maizeexp.Thr_Thr | H+ [extracellular] + L-Threonine [extracellular] ⇌ H+ [cytosol] + L-Threonine [cytosol] | several | - | - | -
L-Isoleucine Transport In Via Sodium Symport | L-Isoleucine [extracellular] + Na+ [extracellular] ⇌ L-Isoleucine [cytosol] + Na+ [cytosol] | several | - | - | -
aspartate-glutamate peroxisomal shuttle | L-Glutamate [extracellular] + L-Aspartate [extracellular] ⇌ L-Glutamate [cytosol] + L-Aspartate [cytosol] | several | - | - | -
sodium independent glutamine/arginine exchange | L-Arginine [extracellular] + L-Glutamine [extracellular] ⇌ L-Arginine [cytosol] + L-Glutamine [cytosol] | several | - | - | -
Cotransport of L-glycine and H+ | 2 Glycine [extracellular] + 2 H+ [extracellular] ⇌ 2 Glycine [cytosol] + 2 H+ [cytosol] | several | - | - | -